Cardiolipin Biosynthesis CL(15:0/a-15:0/a-17:0/25:0) (SMP0662992)

Organism: Rattus norvegicus
Category: Metabolite Pathway / Metabolic
Propagated by homology from SMP0222480

Summary
Cardiolipin (CL) is an important component of the inner mitochondrial membrane where it constitutes about 20% of the total lipid composition. It is essential for the optimal function of numerous enzymes that are involved in mitochondrial energy metabolism (Wikipedia). Cardiolipin biosynthesis occurs mainly in the mitochondria, but there also exists an alternative synthesis route for CDP-diacylglycerol that takes place in the endoplasmic reticulum. This second route may supplement this pathway. All membrane-localized enzymes are coloured dark green in the image. First, dihydroxyacetone phosphate (or glycerone phosphate) from glycolysis is used by the cytosolic enzyme glycerol-3-phosphate dehydrogenase [NAD(+)] to synthesize sn-glycerol 3-phosphate. Second, the mitochondrial outer membrane enzyme glycerol-3-phosphate acyltransferase esterifies an acyl-group to the sn-1 position of sn-glycerol 3-phosphate to form 1-acyl-sn-glycerol 3-phosphate (lysophosphatidic acid or LPA). Third, the enzyme 1-acyl-sn-glycerol-3-phosphate acyltransferase converts LPA into phosphatidic acid (PA or 1,2-diacyl-sn-glycerol 3-phosphate) by esterifying an acyl-group to the sn-2 position of the glycerol backbone. PA is then transferred to the inner mitochondrial membrane to continue cardiolipin synthesis. Fourth, magnesium-dependent phosphatidate cytidylyltransferase catalyzes the conversion of PA into CDP-diacylglycerol. Fifth, CDP-diacylglycerol--glycerol-3-phosphate 3-phosphatidyltransferase synthesizes phosphatidylglycerophosphate (PGP). Sixth, phosphatidylglycerophosphatase and protein-tyrosine phosphatase dephosphorylates PGP to form phosphatidylglycerol (PG). Last, cardiolipin synthase catalyzes the synthesis of cardiolipin by transferring a phosphatidyl group from a second CDP-diacylglycerol to PG. It requires a divalent metal cation cofactor.

References
PMID 15057822, PMID 22673903, PMID 15489334, PMID 15632090